# Valine, leucine and isoleucine biosynthesis - Labrenzia sp. PHM005
KEGG pathway labp00290
Organism: Labrenzia sp. PHM005 (Prokaryotes > Bacteria > Alphaproteobacteria > Labrenzia)
Genes are placed on KEGG's reference pathway by orthology. The organism may not use every step.
Class: Metabolism > Amino acid metabolism

[Valine/isoleucine biosynthesis, pyruvate => valine / 2-oxobutanoate => isoleucine (module M00019, complete in this genome)]
1) Pyruvate => (S)-2-Acetolactate. (S)-2-Acetolactate + CO2 <=> 2 Pyruvate (R00226, EC 2.2.1.6). Catalysed by acetolactate synthase I/II/III large subunit: FJ695_22905, FJ695_27055, FJ695_01310, FJ695_06750, FJ695_10580, FJ695_12300, FJ695_12890, FJ695_23360; acetolactate synthase I/III small subunit: ilvN (FJ695_12885).
2) (S)-2-Acetolactate <=> 3-Hydroxy-3-methyl-2-oxobutanoic acid (R05071, EC 1.1.1.86). Catalysed by ketol-acid reductoisomerase: ilvC (FJ695_14020).
3) 3-Hydroxy-3-methyl-2-oxobutanoic acid <=> (R)-2,3-Dihydroxy-3-methylbutanoate. (R)-2,3-Dihydroxy-3-methylbutanoate + NADP+ <=> 3-Hydroxy-3-methyl-2-oxobutanoic acid + NADPH + H+ (R04440, EC 1.1.1.86). Catalysed by ketol-acid reductoisomerase: ilvC.
* Alternative to steps 2-3: (S)-2-Acetolactate => (R)-2,3-Dihydroxy-3-methylbutanoate. (R)-2,3-Dihydroxy-3-methylbutanoate + NADP+ <=> (S)-2-Acetolactate + NADPH + H+ (R04439, EC 1.1.1.86). Catalysed by ketol-acid reductoisomerase: ilvC.
4) (R)-2,3-Dihydroxy-3-methylbutanoate => 3-Methyl-2-oxobutanoic acid. (R)-2,3-Dihydroxy-3-methylbutanoate <=> 3-Methyl-2-oxobutanoic acid + H2O (R04441, EC 4.2.1.9). Catalysed by dihydroxy-acid dehydratase: ilvD (FJ695_20060).
5) 3-Methyl-2-oxobutanoic acid => L-Valine. L-Valine + 2-Oxoglutarate <=> 3-Methyl-2-oxobutanoic acid + L-Glutamate (R01214, EC 2.6.1.42). Catalysed by branched-chain amino acid aminotransferase: FJ695_06425, FJ695_11705, FJ695_14295.
6) New starting compound: 2-Oxobutanoate => (S)-2-Aceto-2-hydroxybutanoate. Pyruvate + 2-Oxobutanoate <=> (S)-2-Aceto-2-hydroxybutanoate + CO2 (R08648, EC 2.2.1.6). Catalysed by acetolactate synthase I/II/III large subunit: FJ695_22905, FJ695_27055, FJ695_01310, FJ695_06750, FJ695_10580, FJ695_12300, FJ695_12890, FJ695_23360; acetolactate synthase I/III small subunit: ilvN.
7) (S)-2-Aceto-2-hydroxybutanoate <=> (R)-3-Hydroxy-3-methyl-2-oxopentanoate (R05069, EC 1.1.1.86). Catalysed by ketol-acid reductoisomerase: ilvC.
8) (R)-3-Hydroxy-3-methyl-2-oxopentanoate <=> (R)-2,3-Dihydroxy-3-methylpentanoate. (R)-2,3-Dihydroxy-3-methylpentanoate + NADP+ <=> (R)-3-Hydroxy-3-methyl-2-oxopentanoate + NADPH + H+ (R05068, EC 1.1.1.86). Catalysed by ketol-acid reductoisomerase: ilvC.
9) (R)-2,3-Dihydroxy-3-methylpentanoate => (S)-3-Methyl-2-oxopentanoic acid. (R)-2,3-Dihydroxy-3-methylpentanoate <=> (S)-3-Methyl-2-oxopentanoic acid + H2O (R05070, EC 4.2.1.9). Catalysed by dihydroxy-acid dehydratase: ilvD.
10) (S)-3-Methyl-2-oxopentanoic acid => L-Isoleucine. L-Isoleucine + 2-Oxoglutarate <=> (S)-3-Methyl-2-oxopentanoic acid + L-Glutamate (R02199, EC 2.6.1.42). Catalysed by branched-chain amino acid aminotransferase: FJ695_06425, FJ695_11705, FJ695_14295.

[Leucine biosynthesis, 2-oxoisovalerate => 2-oxoisocaproate (module M00432, complete in this genome)]
1) 3-Methyl-2-oxobutanoic acid + Acetyl-CoA => alpha-Isopropylmalate. alpha-Isopropylmalate + CoA <=> Acetyl-CoA + 3-Methyl-2-oxobutanoic acid + H2O (R01213, EC 2.3.3.13). Catalysed by 2-isopropylmalate synthase: FJ695_20700, FJ695_13915.
2) alpha-Isopropylmalate <=> (2R,3S)-3-Isopropylmalate. alpha-Isopropylmalate <=> 2-Isopropylmaleate + H2O (R03968, EC 4.2.1.33). Catalysed by 3-isopropylmalate/(R)-2-methylmalate dehydratase large subunit: leuC (FJ695_04900), leuC (FJ695_25300); 3-isopropylmalate/(R)-2-methylmalate dehydratase small subunit: leuD (FJ695_05290), leuD (FJ695_25295). Then: (2R,3S)-3-Isopropylmalate <=> 2-Isopropylmaleate + H2O (R04001, EC 4.2.1.33). Catalysed by 3-isopropylmalate/(R)-2-methylmalate dehydratase large subunit: leuC; 3-isopropylmalate/(R)-2-methylmalate dehydratase small subunit: leuD.
3) (2R,3S)-3-Isopropylmalate => 4-Methyl-2-oxopentanoate. (2R,3S)-3-Isopropylmalate + NAD+ <=> (2S)-2-Isopropyl-3-oxosuccinate + NADH + H+ (R04426, EC 1.1.1.85). Catalysed by 3-isopropylmalate dehydrogenase: leuB (FJ695_06600), FJ695_09680. Then: 4-Methyl-2-oxopentanoate + CO2 <=> (2S)-2-Isopropyl-3-oxosuccinate (R01652). Non-enzymatic.

[Isoleucine biosynthesis, pyruvate => 2-oxobutanoate (module M00535, partly present)]
1) Pyruvate => (R)-2-Methylmalate. Reaction R07399. No gene is listed for this step.
2) (R)-2-Methylmalate => 2-Methylmaleate. (R)-2-Methylmalate <=> 2-Methylmaleate + H2O (R03896, EC 4.2.1.35). Catalysed by 3-isopropylmalate/(R)-2-methylmalate dehydratase large subunit: leuC; 3-isopropylmalate/(R)-2-methylmalate dehydratase small subunit: leuD.
3) 2-Methylmaleate => D-erythro-3-Methylmalate. 2-Methylmaleate + H2O <=> D-erythro-3-Methylmalate (R03898, EC 4.2.1.35). Catalysed by 3-isopropylmalate/(R)-2-methylmalate dehydratase large subunit: leuC; 3-isopropylmalate/(R)-2-methylmalate dehydratase small subunit: leuD.
4) D-erythro-3-Methylmalate => 2-Oxobutanoate. 2-Oxobutanoate + CO2 + NADH + H+ <=> D-erythro-3-Methylmalate + NAD+ (R00994, EC 1.1.1.85). Catalysed by 3-isopropylmalate dehydrogenase: leuB, FJ695_09680.

[Further reactions]
* L-Threonine => 2-Oxobutanoate. L-Threonine <=> 2-Oxobutanoate + Ammonia (R00996, EC 4.3.1.19). Catalysed by threonine dehydratase: ilvA (FJ695_27000), eutB (FJ695_10270), FJ695_13290.
* 3-Methyl-2-oxobutanoic acid => L-Valine. L-Valine + H2O + NAD+ <=> 3-Methyl-2-oxobutanoic acid + Ammonia + NADH + H+ (R01434, EC 1.4.1.9). Catalysed by leucine dehydrogenase: FJ695_07140, FJ695_10130.
* (S)-3-Methyl-2-oxopentanoic acid => L-Isoleucine. L-Isoleucine + NAD+ + H2O <=> (S)-3-Methyl-2-oxopentanoic acid + Ammonia + NADH + H+ (R02196, EC 1.4.1.9). Catalysed by leucine dehydrogenase: FJ695_07140, FJ695_10130.
* L-Leucine <=> 4-Methyl-2-oxopentanoate. L-Leucine + H2O + NAD+ <=> 4-Methyl-2-oxopentanoate + Ammonia + NADH + H+ (R01088, EC 1.4.1.9). Catalysed by leucine dehydrogenase: FJ695_07140, FJ695_10130.
* L-Leucine <=> 4-Methyl-2-oxopentanoate. L-Leucine + 2-Oxoglutarate <=> 4-Methyl-2-oxopentanoate + L-Glutamate (R01090, EC 2.6.1.42). Catalysed by branched-chain amino acid aminotransferase: FJ695_06425, FJ695_11705, FJ695_14295.

[Modules complete in this genome]
* Valine/isoleucine biosynthesis, pyruvate => valine / 2-oxobutanoate => isoleucine (M00019)
* Isoleucine biosynthesis, threonine => 2-oxobutanoate => isoleucine (M00570)
* Leucine biosynthesis, 2-oxoisovalerate => 2-oxoisocaproate (M00432)
